EMBL GEMs Caulobacter crescentus CB15: genome-scale metabolic model of Caulobacter crescentus CB15
Built automatically with CarveMe from the RefSeq genome (Machado et al. 2018, PMID 30192979).

The model has 1672 reactions, 1251 metabolites and 738 genes. Metabolites by compartment: cytosol 863, periplasm 204, extracellular space 184.
The model file names no subsystems; reactions are grouped by the subsystem or pathway that their identifiers have in BiGG, VMH, KEGG or MetaCyc, so a group may be only a fragment of its pathway.

Subsystems (reactions, genes):
- Exchange and demand reactions: 184, 0
- Transport, Inner Membrane: 133, 49
- Cofactor and Prosthetic Group Biosynthesis: 119, 110
- Cell Envelope Biosynthesis: 117, 48
- Glycerophospholipid metabolism: 109, 14
- Transport, Outer Membrane Porin: 86, 7
- Alternate Carbon Metabolism: 82, 71
- Nucleotide Salvage Pathway: 71, 42
- Membrane Lipid Metabolism: 56, 37
- Transport: 55, 30
- Lipopolysaccharide Biosynthesis / Recycling: 39, 19
- Inorganic Ion Transport and Metabolism: 39, 18
- Transport, extracellular: 34, 10
- Arginine and proline metabolism: 30, 29
- Murein Recycling: 27, 19
- Transport, Outer Membrane: 25, 8
- Purine and Pyrimidine Biosynthesis: 20, 20
- Tyrosine, Tryptophan, and Phenylalanine Metabolism: 20, 24
- Oxidative Phosphorylation: 20, 23
- Reactions with no subsystem: 19, 13
- Valine, leucine, and isoleucine metabolism: 17, 15
- Lysine metabolism: 16, 6
- Aromatic Compounds Degradation, B Ketoadipate pathway: 16, 11
- Glycolysis / Gluconeogenesis: 16, 16
- Histidine metabolism: 15, 17
- PHAs Metabolism: 14, 1
- Methionine Metabolism: 13, 13
- Threonine and Lysine Metabolism: 13, 18
- Pentose phosphate pathway: 12, 10
- Murein Biosynthesis: 12, 8
- Folate Metabolism: 11, 7
- Aromatic Compound degradation: 10, 5
- Citric Acid Cycle: 10, 12
- Cysteine Metabolism: 10, 21
- Glycine and Serine Metabolism: 8, 10
- Amino acids and related molecules: 7, 5
- 4 hydroxyphenylacetate catabolism: 6, 2
- Vitamins and Cofactor Biosynthesis: 6, 4
- Pyruvate metabolism: 6, 5
- Xylan Metabolism: 6, 4
- Anaplerotic Reactions: 6, 8
- Tyrosine metabolism: 5, 4
- Lipids: 5, 3
- Alanine and Aspartate Metabolism: 5, 8
- Sulfur metabolism: 5, 4
- Fatty acid activation: 5, 4
- Carbohydrates and related molecules: 5, 4
- NAD Metabolism: 5, 3
- Nitrogen metabolism: 4, 6
- Methylglyoxal Metabolism: 4, 4
- Valine, leucine and isoleucine degradation: 4, 4
- Glutamate metabolism: 4, 7
- Aromatic Acid Breakdown: 3, 4
- Fatty Acid Degradation: 3, 5
- Butanoate metabolism: 3, 3
- Lysine biosynthesis: 3, 2
- TCA cycle: 3, 4
- Other Amino Acid Metabolism: 3, 4
- Folate biosynthesis: 3, 2
- Polyprenyl Metabolism: 3, 2
- Fructose and mannose metabolism: 3, 3
- Mannan Metabolism: 3, 1
- Glyoxylate and dicarboxylate metabolism: 3, 2
- Glyoxylate Metabolism: 3, 2
- Putative Transporters: 3, 2
- Glycine, serine, alanine, and threonine metabolism: 3, 3
- Central Metabolism: 3, 6
- Nucleotide Metabolism: 2, 2
- Nucleotides: 2, 3
- Amino Acid Metabolism: 2, 3
- Glycerolipid metabolism: 2, 3
- Redox Metabolism: 2, 2
- Starch and sucrose metabolism: 2, 3
- Purine metabolism: 2, 1
- Riboflavin metabolism: 2, 2
- Glucan Metabolism: 2, 3
- Glutathione metabolism: 2, 2
- Laminarine Metabolism: 2, 3
- Biomass and maintenance functions: 2, 2
- Gluconeogenesis: 2, 1
- Respiration: 2, 2
- Nucleotides and nucleic acids: 2, 5
- Benzoate degradation: 1, 3
- Urea cycle and metabolism of amino groups: 1, 1
- Carbohydrate Metabolism: 1, 0
- Coenzymes and prosthetic groups: 1, 1
- Purine metabolism (De novo): 1, 2
- IMP Biosynthesis: 1, 2
- Stickland Reaction: 1, 1
- Glycine, serine and threonine metabolism: 1, 0
- Alternate Carbon and Nitrogen source, Amines and Polyamines Metabolism: 1, 1
- Tetrahydrobiopterin: 1, 1
- Methane metabolism: 1, 2
- Photosynthesis: 1, 0
- Glycolysis: 1, 2
- Galactose metabolism: 1, 0
- Membrane Metabolism: 1, 0
- Calvin cycle/Pentose phosphate pathway: 1, 1
- 1 2 Propanediol Catabolism: 1, 1
- Inositol Metabolism: 1, 1
- Other: 1, 0
- Homogentisate Pathway: 1, 1
- Fatty Acid Metabolism: 1, 1
- Propanoate metabolism: 1, 1
- Vitamin B6 metabolism: 1, 2
- Alternate Carbon source: 1, 0
- Secondary transporters: 1, 1
- Oxidoreduction of electron transfer metabolites: 1, 1
- SUCC transport: 1, 1
- SUC transport: 1, 0
- Lipopolysaccharide biosynthesis: 1, 0
- Cofactor and Prosthetic Group Metabolism: 1, 2
- Tryptophan metabolism: 1, 1

Biomass reaction Biomass reaction: 0.000215957 10-Formyltetrahydrofolate + 0.497466 L-Alanine + 0.000215957 S-Adenosyl-L-methionine + 0.286451 L-Arginine + 0.233442 L-Asparagine + 0.233442 L-Aspartate + 52.4155 ATP + 0.00504062 Calcium + 0.00504062 Chloride + 0.000557809 Coenzyme A + 9.68419e-05 Co2+ + 0.129292 CTP + 0.000686609 Cu2+ + 0.0886878 L-Cysteine + 0.0253397 DATP + 0.0261638 DCTP + 0.0261638 DGTP + 0.0253397 DTTP + 0.000215957 Flavin adenine dinucleotide oxidized + 0.00650293 Fe2+ + 0.00756142 Fe3+ + 0.254849 L-Glutamine + 0.254849 L-Glutamate + 0.59329 Glycine + 0.208303 GTP + 47.0666 H2O + 0.0917461 L-Histidine + 0.281354 L-Isoleucine + 0.189029 Potassium + 0.436303 L-Leucine + 0.332324 L-Lysine + 0.148832 L-Methionine + 0.00840103 Magnesium + 0.000215957 5,10-Methylenetetrahydrofolate + 0.000669178 Mn2+ + 9.68419e-05 Menaquinol 8 + 0.00177318 Nicotinamide adenine dinucleotide + 0.000432883 Nicotinamide adenine dinucleotide phosphate + 0.179414 L-Phenylalanine + 0.214074 L-Proline + 0.000215957 Pyridoxal 5'-phosphate + 0.000215957 Riboflavin + 0.208977 L-Serine + 0.004201 Sulfate + 0.000215957 5,6,7,8-Tetrahydrofolate + 0.000215957 Thiamine diphosphate + 0.245675 L-Threonine + 0.0550478 L-Tryptophan + 0.133541 L-Tyrosine + 0.0968419 Undecaprenyl-diphospho-N-acetylmuramoyl-(N-acetylglucosamine)-L-ala-D-glu-meso-2,6-diaminopimeloyl-D-ala-D-ala + 0.139553 UTP + 0.409798 L-Valine + 0.000330231 Zinc => 52.2462 ADP + 52.2462 H+ + 52.242 Phosphate + 0.749462 Diphosphate